Transport in Komagataella phaffii GS115 (part 28 of 31)
Subsystem of modelPP_Hemoglobin (edkerk/pcSecYeastSpecies), a genome-scale metabolic model of Komagataella phaffii GS115. It holds 6211 reactions and 186 genes.
The model file names no subsystems; reactions are grouped by the subsystem or pathway that their identifiers have in BiGG, VMH, KEGG or MetaCyc, so a group may be only a fragment of its pathway.

- 27 H2O [cytoplasm] + 27 ATP [cytoplasm] + PAS_chr2-1_0699_translocate_3 [cytoplasm] => 27 H+ [cytoplasm] + 27 Phosphate [cytoplasm] + 27 ADP [cytoplasm] + PAS_chr2-1_0699 [endoplasmic reticulum]. PAS_chr2-1_0699_Post_translation_PSTA_sec_BIP_NEFS_complex, no gene assigned.
- H2O [cytoplasm] + PAS_chr2-1_0699_translocate_3 [cytoplasm] => PAS_chr2-1_0699 [endoplasmic reticulum] + PAS_chr2-1_0699_sp [endoplasmic reticulum]. PAS_chr2-1_0699_Signal peptidase, no gene assigned.
- PAS_chr2-1_0699_sp [endoplasmic reticulum] => PAS_chr2-1_0699_sp [cytoplasm]. PAS_chr2-1_0699_export sp to cytosol, no gene assigned.
- 8 Ubiquitin_for_Transfer [cytoplasm] + PAS_chr2-1_0699_M9_misf_G5 [endoplasmic reticulum] => 8 Ubiquitin [cytoplasm] + PAS_chr2-1_0699_M9_misf_G6 [cytoplasm]. PAS chr2-1 0699 M9 ERADM sec Sbh1p Sss1p Ssh1p Cdc48p Ubx2p Ufd1p Npl4p complex, no gene assigned.
- PAS_chr2-1_0699_M9_misf_G6 [cytoplasm] => 8 N-Acetyl-D-glucosamine 1-phosphate [cytoplasm] + 28 D-Mannose [endoplasmic reticulum] + PAS_chr2-1_0699_misfolding [cytoplasm]. PAS chr2-1 0699 M9 ERAD sec Dsk2p Rad23p Png1p Uba1p complex, no gene assigned.
- PAS_chr2-1_0699_M8_COP_coated [endoplasmic reticulum] => PAS_chr2-1_0699_M8_COP_coated [cytoplasm]. PAS_chr2-1_0699_M8_COPII_common_ERGLA_Sec12p_Sar1p_Sec23p_Sec24p_Erv29p COPII formation, no gene assigned.
- H2O [cytoplasm] + GTP [cytoplasm] + PAS_chr2-1_0699_M8_COP_coated [cytoplasm] => H+ [cytoplasm] + Phosphate [cytoplasm] + GDP [cytoplasm] + PAS_chr2-1_0699_M8 [Golgi]. PAS_chr2-1_0699_M8_COPII_common_ERGLA_Ypt1p_Uso1p_bug1p_Bet3p_Bet5p_Trs20p_Trs23p_Trs31p_Trs33p COPII fusion, no gene assigned.
- 2 H2O [cytoplasm] + 2 GTP [cytoplasm] + PAS_chr2-1_0699_M8_GNG_G4_mature [Golgi] => 2 H+ [cytoplasm] + 2 Phosphate [cytoplasm] + 2 GDP [cytoplasm] + PAS_chr2-1_0699_M8_GNG_G4_mature_COPI_G1 [cytoplasm]. PAS chr2-1 0699 M8 GNG G4 mature GLER COPI formation Arf1p Gea2p Rer1p Erd2p Cop1p Sec26p Sec27p Sec21p Ret2p Sec28p Ret3p, no gene assigned.
- PAS_chr2-1_0699_M8_GNG_G4_mature_COPI_G1 [cytoplasm] => PAS_chr2-1_0699_mature [endoplasmic reticulum]. PAS chr2-1 0699 M8 GNG G4 mature GLER COPI uncoating and fission Rer1p Ret2p Cop1p Sec27p Sec21p Bet1p, no gene assigned.
- PAS_chr2-1_0699_mature [endoplasmic reticulum] => PAS_chr2-1_0699_folding [endoplasmic reticulum membrane]. PAS_chr2-1_0699_M8_GNG_G4_mature_GLER3_final demand, no gene assigned.
- 11 H2O [cytoplasm] + 11 ATP [cytoplasm] + PAS_chr2-1_0772_translocate_3 [cytoplasm] => 11 H+ [cytoplasm] + 11 Phosphate [cytoplasm] + 11 ADP [cytoplasm] + PAS_chr2-1_0772 [endoplasmic reticulum]. PAS_chr2-1_0772_Post_translation_PSTA_sec_BIP_NEFS_complex, no gene assigned.
- H2O [cytoplasm] + PAS_chr2-1_0772_translocate_3 [cytoplasm] => PAS_chr2-1_0772 [endoplasmic reticulum] + PAS_chr2-1_0772_sp [endoplasmic reticulum]. PAS_chr2-1_0772_Signal peptidase, no gene assigned.
- PAS_chr2-1_0772_sp [endoplasmic reticulum] => PAS_chr2-1_0772_sp [cytoplasm]. PAS_chr2-1_0772_export sp to cytosol, no gene assigned.
- 8 Ubiquitin_for_Transfer [cytoplasm] + PAS_chr2-1_0772_M9_misf_G5 [endoplasmic reticulum] => 8 Ubiquitin [cytoplasm] + PAS_chr2-1_0772_M9_misf_G6 [cytoplasm]. PAS chr2-1 0772 M9 ERADM sec Sbh1p Sss1p Ssh1p Cdc48p Ubx2p Ufd1p Npl4p complex, no gene assigned.
- PAS_chr2-1_0772_M9_misf_G6 [cytoplasm] => 2 N-Acetyl-D-glucosamine 1-phosphate [cytoplasm] + 7 D-Mannose [endoplasmic reticulum] + PAS_chr2-1_0772_misfolding [cytoplasm]. PAS chr2-1 0772 M9 ERAD sec Dsk2p Rad23p Png1p Uba1p complex, no gene assigned.
- PAS_chr2-1_0772_M8_COP_coated [endoplasmic reticulum] => PAS_chr2-1_0772_M8_COP_coated [cytoplasm]. PAS_chr2-1_0772_M8_COPII_common_ERGLA_Sec12p_Sar1p_Sec23p_Sec24p_Erv29p COPII formation, no gene assigned.
- H2O [cytoplasm] + GTP [cytoplasm] + PAS_chr2-1_0772_M8_COP_coated [cytoplasm] => H+ [cytoplasm] + Phosphate [cytoplasm] + GDP [cytoplasm] + PAS_chr2-1_0772_M8 [Golgi]. PAS_chr2-1_0772_M8_COPII_common_ERGLA_Ypt1p_Uso1p_bug1p_Bet3p_Bet5p_Trs20p_Trs23p_Trs31p_Trs33p COPII fusion, no gene assigned.
- 2 H2O [cytoplasm] + 2 GTP [cytoplasm] + PAS_chr2-1_0772_M8_GNG_G4_mature [Golgi] => 2 H+ [cytoplasm] + 2 Phosphate [cytoplasm] + 2 GDP [cytoplasm] + PAS_chr2-1_0772_M8_GNG_G4_mature_COPI_G1 [cytoplasm]. PAS chr2-1 0772 M8 GNG G4 mature GLER COPI formation Arf1p Gea2p Rer1p Erd2p Cop1p Sec26p Sec27p Sec21p Ret2p Sec28p Ret3p, no gene assigned.
- PAS_chr2-1_0772_M8_GNG_G4_mature_COPI_G1 [cytoplasm] => PAS_chr2-1_0772_mature [endoplasmic reticulum]. PAS chr2-1 0772 M8 GNG G4 mature GLER COPI uncoating and fission Rer1p Ret2p Cop1p Sec27p Sec21p Bet1p, no gene assigned.
- PAS_chr2-1_0772_mature [endoplasmic reticulum] => PAS_chr2-1_0772_folding [endoplasmic reticulum membrane]. PAS_chr2-1_0772_M8_GNG_G4_mature_GLER3_final demand, no gene assigned.
- PAS_chr4_0103_folding [endoplasmic reticulum membrane] + PAS_chr2-1_0772_folding [endoplasmic reticulum membrane] => sec_MPOLI_complex [Golgi membrane]. sec_MPOLI_complex_formation, no gene assigned.
- 5 H2O [cytoplasm] + 5 ATP [cytoplasm] + PAS_chr2-2_0087_translocate_3 [cytoplasm] => 5 H+ [cytoplasm] + 5 Phosphate [cytoplasm] + 5 ADP [cytoplasm] + PAS_chr2-2_0087 [endoplasmic reticulum]. PAS_chr2-2_0087_Post_translation_PSTA_sec_BIP_NEFS_complex, no gene assigned.
- H2O [cytoplasm] + PAS_chr2-2_0087_translocate_3 [cytoplasm] => PAS_chr2-2_0087 [endoplasmic reticulum] + PAS_chr2-2_0087_sp [endoplasmic reticulum]. PAS_chr2-2_0087_Signal peptidase, no gene assigned.
- PAS_chr2-2_0087_sp [endoplasmic reticulum] => PAS_chr2-2_0087_sp [cytoplasm]. PAS_chr2-2_0087_export sp to cytosol, no gene assigned.
- 8 Ubiquitin_for_Transfer [cytoplasm] + PAS_chr2-2_0087_misf_G5 [endoplasmic reticulum] => 8 Ubiquitin [cytoplasm] + PAS_chr2-2_0087_misf_G6 [cytoplasm]. PAS_chr2-2_0087_Survaliancecplx formation of misfoled protein_Yos9p_Hrd1p_Hrd3p, no gene assigned.
- PAS_chr2-2_0087_COP_coated [endoplasmic reticulum] => PAS_chr2-2_0087_COP_coated [cytoplasm]. PAS_chr2-2_0087_COPII_common_ERGLA_Sec12p_Sar1p_Sec23p_Sec24p_Erv29p COPII formation, no gene assigned.
- H2O [cytoplasm] + GTP [cytoplasm] + PAS_chr2-2_0087_COP_coated [cytoplasm] => H+ [cytoplasm] + Phosphate [cytoplasm] + GDP [cytoplasm] + PAS_chr2-2_0087 [Golgi]. PAS_chr2-2_0087_COPII_common_ERGLA_Ypt1p_Uso1p_Bet3p_Bet5p_Trs20p_Trs23p_Trs31p_Trs33p COPII fusion, no gene assigned.
- 9 H2O [cytoplasm] + 9 ATP [cytoplasm] + PAS_chr2-2_0114_translocate_3 [cytoplasm] => 9 H+ [cytoplasm] + 9 Phosphate [cytoplasm] + 9 ADP [cytoplasm] + PAS_chr2-2_0114 [endoplasmic reticulum]. PAS_chr2-2_0114_Post_translation_PSTA_sec_BIP_NEFS_complex, no gene assigned.
- H2O [cytoplasm] + PAS_chr2-2_0114_translocate_3 [cytoplasm] => PAS_chr2-2_0114 [endoplasmic reticulum] + PAS_chr2-2_0114_sp [endoplasmic reticulum]. PAS_chr2-2_0114_Signal peptidase, no gene assigned.
- PAS_chr2-2_0114_sp [endoplasmic reticulum] => PAS_chr2-2_0114_sp [cytoplasm]. PAS_chr2-2_0114_export sp to cytosol, no gene assigned.
- 8 Ubiquitin_for_Transfer [cytoplasm] + PAS_chr2-2_0114_misf_G5 [endoplasmic reticulum] => 8 Ubiquitin [cytoplasm] + PAS_chr2-2_0114_misf_G6 [cytoplasm]. PAS_chr2-2_0114_ERADM_sec_Sbh1p_Sss1p_Ssh1p_Cdc48p_Ubx2p_Ufd1p_Npl4p_complex, no gene assigned.
- PAS_chr2-2_0114_COP_coated [endoplasmic reticulum] => PAS_chr2-2_0114_COP_coated [cytoplasm]. PAS_chr2-2_0114_COPII_common_ERGLA_Sec12p_Sar1p_Sec23p_Sec24p_Erv29p COPII formation, no gene assigned.
- H2O [cytoplasm] + GTP [cytoplasm] + PAS_chr2-2_0114_COP_coated [cytoplasm] => H+ [cytoplasm] + Phosphate [cytoplasm] + GDP [cytoplasm] + PAS_chr2-2_0114 [Golgi]. PAS_chr2-2_0114_COPII_common_ERGLA_Ypt1p_Uso1p_bug1p_Bet3p_Bet5p_Trs20p_Trs23p_Trs31p_Trs33p COPII fusion, no gene assigned.
- 2 H2O [cytoplasm] + 2 GTP [cytoplasm] + PAS_chr2-2_0114_mature [Golgi] => 2 H+ [cytoplasm] + 2 Phosphate [cytoplasm] + 2 GDP [cytoplasm] + PAS_chr2-2_0114_mature_COPI_G1 [cytoplasm]. PAS chr2-2 0114 mature GLER COPI formation Arf1p Gea2p Rer1p Erd2p Cop1p Sec26p Sec27p Sec21p Ret2p Sec28p Ret3p, no gene assigned.
- PAS_chr2-2_0114_mature_COPI_G1 [cytoplasm] => PAS_chr2-2_0114_mature [endoplasmic reticulum]. PAS chr2-2 0114 mature GLER COPI uncoating and fission Rer1p Ret2p Cop1p Sec27p Sec21p Bet1p, no gene assigned.
- PAS_chr2-2_0114_mature [endoplasmic reticulum] => PAS_chr2-2_0114_folding [endoplasmic reticulum membrane]. PAS_chr2-2_0114_mature_GLER3_final demand, no gene assigned.
- 4 H2O [cytoplasm] + 4 ATP [cytoplasm] + PAS_chr2-2_0180_translocate_3 [cytoplasm] => 4 H+ [cytoplasm] + 4 Phosphate [cytoplasm] + 4 ADP [cytoplasm] + PAS_chr2-2_0180 [endoplasmic reticulum]. PAS_chr2-2_0180_Post_translation_PSTA_sec_BIP_NEFS_complex, no gene assigned.
- H2O [cytoplasm] + PAS_chr2-2_0180_translocate_3 [cytoplasm] => PAS_chr2-2_0180 [endoplasmic reticulum] + PAS_chr2-2_0180_sp [endoplasmic reticulum]. PAS_chr2-2_0180_Signal peptidase, no gene assigned.
- PAS_chr2-2_0180_sp [endoplasmic reticulum] => PAS_chr2-2_0180_sp [cytoplasm]. PAS_chr2-2_0180_export sp to cytosol, no gene assigned.
- 8 Ubiquitin_for_Transfer [cytoplasm] + PAS_chr2-2_0180_M9_misf_G5 [endoplasmic reticulum] => 8 Ubiquitin [cytoplasm] + PAS_chr2-2_0180_M9_misf_G6 [cytoplasm]. PAS_chr2-2_0180_M9_Survaliancecplx formation of misfoled protein_Yos9p_Hrd1p_Hrd3p, no gene assigned.
- PAS_chr2-2_0180_M9_misf_G6 [cytoplasm] => 2 N-Acetyl-D-glucosamine 1-phosphate [cytoplasm] + 7 D-Mannose [endoplasmic reticulum] + PAS_chr2-2_0180_misfolding [cytoplasm]. PAS chr2-2 0180 M9 ERAD sec Dsk2p Rad23p Png1p Uba1p complex, no gene assigned.
- PAS_chr2-2_0180_M8_COP_coated [endoplasmic reticulum] => PAS_chr2-2_0180_M8_COP_coated [cytoplasm]. PAS_chr2-2_0180_M8_COPII_common_ERGLA_Sec12p_Sar1p_Sec23p_Sec24p_Erv29p COPII formation, no gene assigned.
- H2O [cytoplasm] + GTP [cytoplasm] + PAS_chr2-2_0180_M8_COP_coated [cytoplasm] => H+ [cytoplasm] + Phosphate [cytoplasm] + GDP [cytoplasm] + PAS_chr2-2_0180_M8 [Golgi]. PAS_chr2-2_0180_M8_COPII_common_ERGLA_Ypt1p_Uso1p_Bet3p_Bet5p_Trs20p_Trs23p_Trs31p_Trs33p COPII fusion, no gene assigned.
- 2 H2O [cytoplasm] + 2 GTP [cytoplasm] + PAS_chr2-2_0180_M8_GNG_G4_mature [Golgi] => 2 H+ [cytoplasm] + 2 Phosphate [cytoplasm] + 2 GDP [cytoplasm] + PAS_chr2-2_0180_M8_GNG_G4_mature_COPI_G1 [cytoplasm]. PAS chr2-2 0180 M8 GNG G4 mature GLER COPI formation Arf1p Gea2p Rer1p Erd2p Cop1p Sec26p Sec27p Sec21p Ret2p Sec28p Ret3p, no gene assigned.
- PAS_chr2-2_0180_M8_GNG_G4_mature_COPI_G1 [cytoplasm] => PAS_chr2-2_0180_mature [endoplasmic reticulum]. PAS chr2-2 0180 M8 GNG G4 mature GLER COPI uncoating and fission Rer1p Ret2p Cop1p Sec27p Sec21p Bet1p, no gene assigned.
- 9 H2O [cytoplasm] + 9 ATP [cytoplasm] + PAS_chr2-2_0185_translocate_3 [cytoplasm] => 9 H+ [cytoplasm] + 9 Phosphate [cytoplasm] + 9 ADP [cytoplasm] + PAS_chr2-2_0185 [endoplasmic reticulum]. PAS_chr2-2_0185_Post_translation_PSTA_sec_BIP_NEFS_complex, no gene assigned.
- H2O [cytoplasm] + PAS_chr2-2_0185_translocate_3 [cytoplasm] => PAS_chr2-2_0185 [endoplasmic reticulum] + PAS_chr2-2_0185_sp [endoplasmic reticulum]. PAS_chr2-2_0185_Signal peptidase, no gene assigned.
- PAS_chr2-2_0185_sp [endoplasmic reticulum] => PAS_chr2-2_0185_sp [cytoplasm]. PAS_chr2-2_0185_export sp to cytosol, no gene assigned.
- 8 Ubiquitin_for_Transfer [cytoplasm] + PAS_chr2-2_0185_misf_G5 [endoplasmic reticulum] => 8 Ubiquitin [cytoplasm] + PAS_chr2-2_0185_misf_G6 [cytoplasm]. PAS_chr2-2_0185_ERADM_sec_Sbh1p_Sss1p_Ssh1p_Cdc48p_Ubx2p_Ufd1p_Npl4p_complex, no gene assigned.
- PAS_chr2-2_0185_COP_coated [endoplasmic reticulum] => PAS_chr2-2_0185_COP_coated [cytoplasm]. PAS_chr2-2_0185_COPII_common_ERGLA_Sec12p_Sar1p_Sec23p_Sec24p_Erv29p COPII formation, no gene assigned.
- H2O [cytoplasm] + GTP [cytoplasm] + PAS_chr2-2_0185_COP_coated [cytoplasm] => H+ [cytoplasm] + Phosphate [cytoplasm] + GDP [cytoplasm] + PAS_chr2-2_0185 [Golgi]. PAS_chr2-2_0185_COPII_common_ERGLA_Ypt1p_Uso1p_bug1p_Bet3p_Bet5p_Trs20p_Trs23p_Trs31p_Trs33p COPII fusion, no gene assigned.
- 2 H2O [cytoplasm] + 2 GTP [cytoplasm] + PAS_chr2-2_0185_mature [Golgi] => 2 H+ [cytoplasm] + 2 Phosphate [cytoplasm] + 2 GDP [cytoplasm] + PAS_chr2-2_0185_mature_COPI_G1 [cytoplasm]. PAS chr2-2 0185 mature GLER COPI formation Arf1p Gea2p Rer1p Erd2p Cop1p Sec26p Sec27p Sec21p Ret2p Sec28p Ret3p, no gene assigned.
- PAS_chr2-2_0185_mature_COPI_G1 [cytoplasm] => PAS_chr2-2_0185_mature [endoplasmic reticulum]. PAS chr2-2 0185 mature GLER COPI uncoating and fission Rer1p Ret2p Cop1p Sec27p Sec21p Bet1p, no gene assigned.
- PAS_chr2-2_0185_mature [endoplasmic reticulum] => PAS_chr2-2_0185_folding [endoplasmic reticulum membrane]. PAS_chr2-2_0185_mature_GLER3_final demand, no gene assigned.
- 2 H2O [cytoplasm] + 2 ATP [cytoplasm] + PAS_chr2-2_0210_translocate_3 [cytoplasm] => 2 H+ [cytoplasm] + 2 Phosphate [cytoplasm] + 2 ADP [cytoplasm] + PAS_chr2-2_0210 [endoplasmic reticulum]. PAS_chr2-2_0210_Post_translation_PSTA_sec_BIP_NEFS_complex, no gene assigned.
- H2O [cytoplasm] + PAS_chr2-2_0210_translocate_3 [cytoplasm] => PAS_chr2-2_0210 [endoplasmic reticulum] + PAS_chr2-2_0210_sp [endoplasmic reticulum]. PAS_chr2-2_0210_Signal peptidase, no gene assigned.
- PAS_chr2-2_0210_sp [endoplasmic reticulum] => PAS_chr2-2_0210_sp [cytoplasm]. PAS_chr2-2_0210_export sp to cytosol, no gene assigned.
- 8 Ubiquitin_for_Transfer [cytoplasm] + PAS_chr2-2_0210_misf_G5 [endoplasmic reticulum] => 8 Ubiquitin [cytoplasm] + PAS_chr2-2_0210_misf_G6 [cytoplasm]. PAS_chr2-2_0210_ERADM_sec_Sbh1p_Sss1p_Ssh1p_Cdc48p_Ubx2p_Ufd1p_Npl4p_complex, no gene assigned.
- PAS_chr2-2_0210_COP_coated [endoplasmic reticulum] => PAS_chr2-2_0210_COP_coated [cytoplasm]. PAS_chr2-2_0210_COPII_common_ERGLA_Sec12p_Sar1p_Sec23p_Sec24p_Erv29p COPII formation, no gene assigned.
- H2O [cytoplasm] + GTP [cytoplasm] + PAS_chr2-2_0210_COP_coated [cytoplasm] => H+ [cytoplasm] + Phosphate [cytoplasm] + GDP [cytoplasm] + PAS_chr2-2_0210 [Golgi]. PAS_chr2-2_0210_COPII_common_ERGLA_Ypt1p_Uso1p_bug1p_Bet3p_Bet5p_Trs20p_Trs23p_Trs31p_Trs33p COPII fusion, no gene assigned.
- 2 H2O [cytoplasm] + 2 GTP [cytoplasm] + PAS_chr2-2_0210_mature [Golgi] => 2 H+ [cytoplasm] + 2 Phosphate [cytoplasm] + 2 GDP [cytoplasm] + PAS_chr2-2_0210_mature_COPI_G1 [cytoplasm]. PAS chr2-2 0210 mature GLER COPI formation Arf1p Gea2p Rer1p Erd2p Cop1p Sec26p Sec27p Sec21p Ret2p Sec28p Ret3p, no gene assigned.
- PAS_chr2-2_0210_mature_COPI_G1 [cytoplasm] => PAS_chr2-2_0210_mature [endoplasmic reticulum]. PAS chr2-2 0210 mature GLER COPI uncoating and fission Rer1p Ret2p Cop1p Sec27p Sec21p Bet1p, no gene assigned.
- PAS_chr2-2_0210_mature [endoplasmic reticulum] => PAS_chr2-2_0210_folding [endoplasmic reticulum membrane]. PAS_chr2-2_0210_mature_GLER3_final demand, no gene assigned.
- 4 H2O [cytoplasm] + 4 ATP [cytoplasm] + PAS_chr2-2_0224_translocate_3 [cytoplasm] => 4 H+ [cytoplasm] + 4 Phosphate [cytoplasm] + 4 ADP [cytoplasm] + PAS_chr2-2_0224 [endoplasmic reticulum]. PAS_chr2-2_0224_Post_translation_PSTA_sec_BIP_NEFS_complex, no gene assigned.
- H2O [cytoplasm] + PAS_chr2-2_0224_translocate_3 [cytoplasm] => PAS_chr2-2_0224 [endoplasmic reticulum] + PAS_chr2-2_0224_sp [endoplasmic reticulum]. PAS_chr2-2_0224_Signal peptidase, no gene assigned.
- PAS_chr2-2_0224_sp [endoplasmic reticulum] => PAS_chr2-2_0224_sp [cytoplasm]. PAS_chr2-2_0224_export sp to cytosol, no gene assigned.
- 8 Ubiquitin_for_Transfer [cytoplasm] + PAS_chr2-2_0224_OG_M1_misf_G5 [endoplasmic reticulum] => 8 Ubiquitin [cytoplasm] + PAS_chr2-2_0224_OG_M1_misf_G6 [cytoplasm]. PAS_chr2-2_0224_OG_M1_Survaliancecplx formation of misfoled protein_Yos9p_Hrd1p_Hrd3p, no gene assigned.
- PAS_chr2-2_0224_OG_M1_misf_G6 [cytoplasm] => D-Mannose [endoplasmic reticulum] + PAS_chr2-2_0224_misfolding [cytoplasm]. PAS chr2-2 0224 OG M1 ERAD sec Dsk2p Rad23p Png1p Uba1p complex, no gene assigned.
- PAS_chr2-2_0224_OG_M1_COP_coated [endoplasmic reticulum] => PAS_chr2-2_0224_OG_M1_COP_coated [cytoplasm]. PAS_chr2-2_0224_OG_M1_COPII_common_ERGLA_Sec12p_Sar1p_Sec23p_Sec24p_Erv29p COPII formation, no gene assigned.
- H2O [cytoplasm] + GTP [cytoplasm] + PAS_chr2-2_0224_OG_M1_COP_coated [cytoplasm] => H+ [cytoplasm] + Phosphate [cytoplasm] + GDP [cytoplasm] + PAS_chr2-2_0224_OG_M1 [Golgi]. PAS_chr2-2_0224_OG_M1_COPII_common_ERGLA_Ypt1p_Uso1p_Bet3p_Bet5p_Trs20p_Trs23p_Trs31p_Trs33p COPII fusion, no gene assigned.
- 2 H2O [cytoplasm] + 2 GTP [cytoplasm] + PAS_chr2-2_0224_OG_M1_GOG_G1_mature [Golgi] => 2 H+ [cytoplasm] + 2 Phosphate [cytoplasm] + 2 GDP [cytoplasm] + PAS_chr2-2_0224_OG_M1_GOG_G1_mature_COPI_G1 [cytoplasm]. PAS chr2-2 0224 OG M1 GOG G1 mature GLER COPI formation Arf1p Gea2p Rer1p Erd2p Cop1p Sec26p Sec27p Sec21p Ret2p Sec28p Ret3p, no gene assigned.
- PAS_chr2-2_0224_OG_M1_GOG_G1_mature_COPI_G1 [cytoplasm] => PAS_chr2-2_0224_mature [endoplasmic reticulum]. PAS chr2-2 0224 OG M1 GOG G1 mature GLER COPI uncoating and fission Rer1p Ret2p Cop1p Sec27p Sec21p Bet1p, no gene assigned.
- PAS_chr2-2_0350_translocate_2 [cytoplasm] => PAS_chr2-2_0350 [endoplasmic reticulum]. PAS_chr2-2_0350_Post_translation_PSTB_sec_Get1_Get2_complex, no gene assigned.
- 8 Ubiquitin_for_Transfer [cytoplasm] + PAS_chr2-2_0350_GPI_G6_OG_M1_misf_G5 [endoplasmic reticulum] => 8 Ubiquitin [cytoplasm] + PAS_chr2-2_0350_GPI_G6_OG_M1_misf_G6 [cytoplasm]. PAS_chr2-2_0350_GPI_G6_OG_M1_Survaliancecplx formation of misfoled protein_Yos9p_Hrd1p_Hrd3p, no gene assigned.
- PAS_chr2-2_0350_GPI_G6_OG_M1_misf_G6 [cytoplasm] => D-Mannose [endoplasmic reticulum] + PAS_chr2-2_0350_misfolding [cytoplasm]. PAS chr2-2 0350 GPI G6 OG M1 ERAD sec Dsk2p Rad23p Png1p Uba1p complex, no gene assigned.
- PAS_chr2-2_0350_GPI_G6_OG_M1_GPI_G1_COP [endoplasmic reticulum] => PAS_chr2-2_0350_GPI_G6_OG_M1_GPI_G2_COP [cytoplasm]. PAS_chr2-2_0350_GPI_G6_OG_M1_COPII_GPI_ERGLB_Sec13p_Sec31p_Sec16p_Sed4p_Sec5p_Sec17p COPII formation, no gene assigned.
- H2O [cytoplasm] + GTP [cytoplasm] + PAS_chr2-2_0350_GPI_G6_OG_M1_GPI_G2_COP [cytoplasm] => H+ [cytoplasm] + Phosphate [cytoplasm] + GDP [cytoplasm] + PAS_chr2-2_0350_GPI_G6_OG_M1 [Golgi]. PAS_chr2-2_0350_GPI_G6_OG_M1_COPII_GPI_ERGLB_Ypt1p_Uso1p_Bet3p_Bet5p_Trs20p_Trs23p_Trs31p_Trs33p_complex COPII fusion, no gene assigned.
- 4 H2O [cytoplasm] + 4 GTP [cytoplasm] + PAS_chr2-2_0350_GPI_G6_OG_M1_GOG_G1_mature [Golgi] => 4 H+ [cytoplasm] + 4 Phosphate [cytoplasm] + 4 GDP [cytoplasm] + PAS_chr2-2_0350_folding [vacuolar membrane]. PAS_chr2-2_0350_GPI_G6_OG_M1_GOG_G1_mature_Direct vacuol transit pathway_Apl6p_Aps3p_Apm3p_Apl5p_Vam3p_Clc1p_Chc1p_Arf1p_Swa2p_Vps1p, no gene assigned.
- H2O [cytoplasm] + PAS_chr2-2_0427_translocate_3 [cytoplasm] => PAS_chr2-2_0427 [endoplasmic reticulum] + PAS_chr2-2_0427_sp [endoplasmic reticulum]. PAS_chr2-2_0427 Signal peptidase, no gene assigned.
- PAS_chr2-2_0427_sp [endoplasmic reticulum] => PAS_chr2-2_0427_sp [cytoplasm]. PAS_chr2-2_0427_export sp to cytosol, no gene assigned.
- 8 Ubiquitin_for_Transfer [cytoplasm] + PAS_chr2-2_0427_misf_G5 [endoplasmic reticulum] => 8 Ubiquitin [cytoplasm] + PAS_chr2-2_0427_misf_G6 [cytoplasm]. PAS_chr2-2_0427_ERADM_sec_Sbh1p_Sss1p_Ssh1p_Cdc48p_Ubx2p_Ufd1p_Npl4p_complex, no gene assigned.
- PAS_chr2-2_0427_COP_coated [endoplasmic reticulum] => PAS_chr2-2_0427_COP_coated [cytoplasm]. PAS_chr2-2_0427_COPII_common_ERGLA_Sec12p_Sar1p_Sec23p_Sec24p_Erv29p COPII formation, no gene assigned.
- H2O [cytoplasm] + GTP [cytoplasm] + PAS_chr2-2_0427_COP_coated [cytoplasm] => H+ [cytoplasm] + Phosphate [cytoplasm] + GDP [cytoplasm] + PAS_chr2-2_0427 [Golgi]. PAS_chr2-2_0427_COPII_common_ERGLA_Ypt1p_Uso1p_bug1p_Bet3p_Bet5p_Trs20p_Trs23p_Trs31p_Trs33p COPII fusion, no gene assigned.
- 2 H2O [cytoplasm] + 2 GTP [cytoplasm] + PAS_chr2-2_0427_mature [Golgi] => 2 H+ [cytoplasm] + 2 Phosphate [cytoplasm] + 2 GDP [cytoplasm] + PAS_chr2-2_0427_mature_COPI_G1 [cytoplasm]. PAS chr2-2 0427 mature GLER COPI formation Arf1p Gea2p Rer1p Erd2p Cop1p Sec26p Sec27p Sec21p Ret2p Sec28p Ret3p, no gene assigned.
- PAS_chr2-2_0427_mature_COPI_G1 [cytoplasm] => PAS_chr2-2_0427_mature [endoplasmic reticulum]. PAS chr2-2 0427 mature GLER COPI uncoating and fission Rer1p Ret2p Cop1p Sec27p Sec21p Bet1p, no gene assigned.
- PAS_chr2-2_0427_mature [endoplasmic reticulum] => PAS_chr2-2_0427_folding [endoplasmic reticulum membrane]. PAS_chr2-2_0427_mature_GLER3_final demand, no gene assigned.
- PAS_chr2-2_0445_peptide [cytoplasm] => PAS_chr2-2_0445_peptide [nucleus]. Importing PAS_chr2-2_0445 into n, no gene assigned.
- PAS_chr2-2_0445_subunit [nucleus] => PAS_chr2-2_0445_subunit [cytoplasm]. export PAS_chr2-2_0445 subunit from n, no gene assigned.
- PAS_chr2-2_0445_subunit [nucleus] => PAS_chr2-2_0445_subunit [cytoplasm]. export PAS_chr2-2_0445 subunit from n, no gene assigned.
- 6 H2O [cytoplasm] + 6 ATP [cytoplasm] + PAS_chr2-2_0453_translocate_3 [cytoplasm] => 6 H+ [cytoplasm] + 6 Phosphate [cytoplasm] + 6 ADP [cytoplasm] + PAS_chr2-2_0453 [endoplasmic reticulum]. PAS_chr2-2_0453_Post_translation_PSTA_sec_BIP_NEFS_complex, no gene assigned.
- H2O [cytoplasm] + PAS_chr2-2_0453_translocate_3 [cytoplasm] => PAS_chr2-2_0453 [endoplasmic reticulum] + PAS_chr2-2_0453_sp [endoplasmic reticulum]. PAS_chr2-2_0453_Signal peptidase, no gene assigned.
- PAS_chr2-2_0453_sp [endoplasmic reticulum] => PAS_chr2-2_0453_sp [cytoplasm]. PAS_chr2-2_0453_export sp to cytosol, no gene assigned.
- 8 Ubiquitin_for_Transfer [cytoplasm] + PAS_chr2-2_0453_misf_G5 [endoplasmic reticulum] => 8 Ubiquitin [cytoplasm] + PAS_chr2-2_0453_misf_G6 [cytoplasm]. PAS_chr2-2_0453_Survaliancecplx formation of misfoled protein_Yos9p_Hrd1p_Hrd3p, no gene assigned.
- PAS_chr2-2_0453_COP_coated [endoplasmic reticulum] => PAS_chr2-2_0453_COP_coated [cytoplasm]. PAS_chr2-2_0453_COPII_common_ERGLA_Sec12p_Sar1p_Sec23p_Sec24p_Erv29p COPII formation, no gene assigned.
- H2O [cytoplasm] + GTP [cytoplasm] + PAS_chr2-2_0453_COP_coated [cytoplasm] => H+ [cytoplasm] + Phosphate [cytoplasm] + GDP [cytoplasm] + PAS_chr2-2_0453 [Golgi]. PAS_chr2-2_0453_COPII_common_ERGLA_Ypt1p_Uso1p_bug1p_Bet3p_Bet5p_Trs20p_Trs23p_Trs31p_Trs33p COPII fusion, no gene assigned.
- PAS_chr2-2_0453_mature [Golgi] => PAS_chr2-2_0453_folding [Golgi membrane]. PAS chr2-2 0453 mature transportFromGolgiToOthercompartment, no gene assigned.
- 15 H2O [cytoplasm] + 15 ATP [cytoplasm] + PAS_chr2-2_0475_translocate_3 [cytoplasm] => 15 H+ [cytoplasm] + 15 Phosphate [cytoplasm] + 15 ADP [cytoplasm] + PAS_chr2-2_0475 [endoplasmic reticulum]. PAS_chr2-2_0475_Post_translation_PSTA_sec_BIP_NEFS_complex, no gene assigned.
- H2O [cytoplasm] + PAS_chr2-2_0475_translocate_3 [cytoplasm] => PAS_chr2-2_0475 [endoplasmic reticulum] + PAS_chr2-2_0475_sp [endoplasmic reticulum]. PAS_chr2-2_0475_Signal peptidase, no gene assigned.
- PAS_chr2-2_0475_sp [endoplasmic reticulum] => PAS_chr2-2_0475_sp [cytoplasm]. PAS_chr2-2_0475_export sp to cytosol, no gene assigned.
- 8 Ubiquitin_for_Transfer [cytoplasm] + PAS_chr2-2_0475_misf_G5 [endoplasmic reticulum] => 8 Ubiquitin [cytoplasm] + PAS_chr2-2_0475_misf_G6 [cytoplasm]. PAS_chr2-2_0475_Survaliancecplx formation of misfoled protein_Yos9p_Hrd1p_Hrd3p, no gene assigned.
- PAS_chr2-2_0475_COP_coated [endoplasmic reticulum] => PAS_chr2-2_0475_COP_coated [cytoplasm]. PAS_chr2-2_0475_COPII_common_ERGLA_Sec12p_Sar1p_Sec23p_Sec24p_Erv29p COPII formation, no gene assigned.
- H2O [cytoplasm] + GTP [cytoplasm] + PAS_chr2-2_0475_COP_coated [cytoplasm] => H+ [cytoplasm] + Phosphate [cytoplasm] + GDP [cytoplasm] + PAS_chr2-2_0475 [Golgi]. PAS_chr2-2_0475_COPII_common_ERGLA_Ypt1p_Uso1p_Bet3p_Bet5p_Trs20p_Trs23p_Trs31p_Trs33p COPII fusion, no gene assigned.
- 2 H2O [cytoplasm] + 2 GTP [cytoplasm] + PAS_chr2-2_0475_mature [Golgi] => 2 H+ [cytoplasm] + 2 Phosphate [cytoplasm] + 2 GDP [cytoplasm] + PAS_chr2-2_0475_mature_COPI_G1 [cytoplasm]. PAS chr2-2 0475 mature GLER COPI formation Arf1p Gea2p Rer1p Erd2p Cop1p Sec26p Sec27p Sec21p Ret2p Sec28p Ret3p, no gene assigned.
- PAS_chr2-2_0475_mature_COPI_G1 [cytoplasm] => PAS_chr2-2_0475_mature [endoplasmic reticulum]. PAS chr2-2 0475 mature GLER COPI uncoating and fission Rer1p Ret2p Cop1p Sec27p Sec21p Bet1p, no gene assigned.
- 8 H2O [cytoplasm] + 8 ATP [cytoplasm] + PAS_chr3_0197_translocate_3 [cytoplasm] => 8 H+ [cytoplasm] + 8 Phosphate [cytoplasm] + 8 ADP [cytoplasm] + PAS_chr3_0197 [endoplasmic reticulum]. PAS_chr3_0197_Post_translation_PSTA_sec_BIP_NEFS_complex, no gene assigned.
- H2O [cytoplasm] + PAS_chr3_0197_translocate_3 [cytoplasm] => PAS_chr3_0197 [endoplasmic reticulum] + PAS_chr3_0197_sp [endoplasmic reticulum]. PAS_chr3_0197_Signal peptidase, no gene assigned.
- PAS_chr3_0197_sp [endoplasmic reticulum] => PAS_chr3_0197_sp [cytoplasm]. PAS_chr3_0197_export sp to cytosol, no gene assigned.
- 8 Ubiquitin_for_Transfer [cytoplasm] + PAS_chr3_0197_M9_misf_G5 [endoplasmic reticulum] => 8 Ubiquitin [cytoplasm] + PAS_chr3_0197_M9_misf_G6 [cytoplasm]. PAS chr3 0197 M9 ERADM sec Sbh1p Sss1p Ssh1p Cdc48p Ubx2p Ufd1p Npl4p complex, no gene assigned.
- PAS_chr3_0197_M9_misf_G6 [cytoplasm] => 2 N-Acetyl-D-glucosamine 1-phosphate [cytoplasm] + 7 D-Mannose [endoplasmic reticulum] + PAS_chr3_0197_misfolding [cytoplasm]. PAS chr3 0197 M9 ERAD sec Dsk2p Rad23p Png1p Uba1p complex, no gene assigned.
- PAS_chr3_0197_M8_COP_coated [endoplasmic reticulum] => PAS_chr3_0197_M8_COP_coated [cytoplasm]. PAS_chr3_0197_M8_COPII_common_ERGLA_Sec12p_Sar1p_Sec23p_Sec24p_Erv29p COPII formation, no gene assigned.
- H2O [cytoplasm] + GTP [cytoplasm] + PAS_chr3_0197_M8_COP_coated [cytoplasm] => H+ [cytoplasm] + Phosphate [cytoplasm] + GDP [cytoplasm] + PAS_chr3_0197_M8 [Golgi]. PAS_chr3_0197_M8_COPII_common_ERGLA_Ypt1p_Uso1p_bug1p_Bet3p_Bet5p_Trs20p_Trs23p_Trs31p_Trs33p COPII fusion, no gene assigned.
- 2 H2O [cytoplasm] + 2 GTP [cytoplasm] + PAS_chr3_0197_M8_GNG_G4_mature [Golgi] => 2 H+ [cytoplasm] + 2 Phosphate [cytoplasm] + 2 GDP [cytoplasm] + PAS_chr3_0197_M8_GNG_G4_mature_COPI_G1 [cytoplasm]. PAS chr3 0197 M8 GNG G4 mature GLER COPI formation Arf1p Gea2p Rer1p Erd2p Cop1p Sec26p Sec27p Sec21p Ret2p Sec28p Ret3p, no gene assigned.
- PAS_chr3_0197_M8_GNG_G4_mature_COPI_G1 [cytoplasm] => PAS_chr3_0197_mature [endoplasmic reticulum]. PAS chr3 0197 M8 GNG G4 mature GLER COPI uncoating and fission Rer1p Ret2p Cop1p Sec27p Sec21p Bet1p, no gene assigned.
- PAS_chr3_0197_mature [endoplasmic reticulum] => PAS_chr3_0197_folding [endoplasmic reticulum membrane]. PAS_chr3_0197_M8_GNG_G4_mature_GLER3_final demand, no gene assigned.
- 5 H2O [cytoplasm] + 5 ATP [cytoplasm] + PAS_chr3_0338_translocate_3 [cytoplasm] => 5 H+ [cytoplasm] + 5 Phosphate [cytoplasm] + 5 ADP [cytoplasm] + PAS_chr3_0338 [endoplasmic reticulum]. PAS_chr3_0338_Post_translation_PSTA_sec_BIP_NEFS_complex, no gene assigned.
- H2O [cytoplasm] + PAS_chr3_0338_translocate_3 [cytoplasm] => PAS_chr3_0338 [endoplasmic reticulum] + PAS_chr3_0338_sp [endoplasmic reticulum]. PAS_chr3_0338_Signal peptidase, no gene assigned.
- PAS_chr3_0338_sp [endoplasmic reticulum] => PAS_chr3_0338_sp [cytoplasm]. PAS_chr3_0338_export sp to cytosol, no gene assigned.
- 8 Ubiquitin_for_Transfer [cytoplasm] + PAS_chr3_0338_DSB_M9_misf_G5 [endoplasmic reticulum] => 8 Ubiquitin [cytoplasm] + PAS_chr3_0338_DSB_M9_misf_G6 [cytoplasm]. PAS chr3 0338 DSB M9 ERADM sec Sbh1p Sss1p Ssh1p Cdc48p Ubx2p Ufd1p Npl4p complex, no gene assigned.
- PAS_chr3_0338_DSB_M9_misf_G6 [cytoplasm] => 2 N-Acetyl-D-glucosamine 1-phosphate [cytoplasm] + 7 D-Mannose [endoplasmic reticulum] + PAS_chr3_0338_misfolding [cytoplasm]. PAS chr3 0338 DSB M9 ERAD sec Dsk2p Rad23p Png1p Uba1p complex, no gene assigned.
- PAS_chr3_0338_DSB_M8_COP_coated [endoplasmic reticulum] => PAS_chr3_0338_DSB_M8_COP_coated [cytoplasm]. PAS_chr3_0338_DSB_M8_COPII_common_ERGLA_Sec12p_Sar1p_Sec23p_Sec24p_Erv29p COPII formation, no gene assigned.
- H2O [cytoplasm] + GTP [cytoplasm] + PAS_chr3_0338_DSB_M8_COP_coated [cytoplasm] => H+ [cytoplasm] + Phosphate [cytoplasm] + GDP [cytoplasm] + PAS_chr3_0338_DSB_M8 [Golgi]. PAS_chr3_0338_DSB_M8_COPII_common_ERGLA_Ypt1p_Uso1p_bug1p_Bet3p_Bet5p_Trs20p_Trs23p_Trs31p_Trs33p COPII fusion, no gene assigned.
- 2 H2O [cytoplasm] + 2 GTP [cytoplasm] + PAS_chr3_0338_DSB_M8_GNG_G4_mature [Golgi] => 2 H+ [cytoplasm] + 2 Phosphate [cytoplasm] + 2 GDP [cytoplasm] + PAS_chr3_0338_DSB_M8_GNG_G4_mature_COPI_G1 [cytoplasm]. PAS chr3 0338 DSB M8 GNG G4 mature GLER COPI formation Arf1p Gea2p Rer1p Erd2p Cop1p Sec26p Sec27p Sec21p Ret2p Sec28p Ret3p, no gene assigned.
- PAS_chr3_0338_DSB_M8_GNG_G4_mature_COPI_G1 [cytoplasm] => PAS_chr3_0338_mature [endoplasmic reticulum]. PAS chr3 0338 DSB M8 GNG G4 mature GLER COPI uncoating and fission Rer1p Ret2p Cop1p Sec27p Sec21p Bet1p, no gene assigned.
- PAS_chr3_0338_mature [endoplasmic reticulum] => PAS_chr3_0338_folding [endoplasmic reticulum membrane]. PAS_chr3_0338_DSB_M8_GNG_G4_mature_GLER3_final demand, no gene assigned.
- 9 H2O [cytoplasm] + 9 ATP [cytoplasm] + PAS_chr3_0343_translocate_3 [cytoplasm] => 9 H+ [cytoplasm] + 9 Phosphate [cytoplasm] + 9 ADP [cytoplasm] + PAS_chr3_0343 [endoplasmic reticulum]. PAS_chr3_0343_Post_translation_PSTA_sec_BIP_NEFS_complex, no gene assigned.
- H2O [cytoplasm] + PAS_chr3_0343_translocate_3 [cytoplasm] => PAS_chr3_0343 [endoplasmic reticulum] + PAS_chr3_0343_sp [endoplasmic reticulum]. PAS_chr3_0343_Signal peptidase, no gene assigned.
- PAS_chr3_0343_sp [endoplasmic reticulum] => PAS_chr3_0343_sp [cytoplasm]. PAS_chr3_0343_export sp to cytosol, no gene assigned.
- 8 Ubiquitin_for_Transfer [cytoplasm] + PAS_chr3_0343_DSB_M9_misf_G5 [endoplasmic reticulum] => 8 Ubiquitin [cytoplasm] + PAS_chr3_0343_DSB_M9_misf_G6 [cytoplasm]. PAS_chr3_0343_DSB_M9_Survaliancecplx formation of misfoled protein_Yos9p_Hrd1p_Hrd3p, no gene assigned.
- PAS_chr3_0343_DSB_M9_misf_G6 [cytoplasm] => 4 N-Acetyl-D-glucosamine 1-phosphate [cytoplasm] + 14 D-Mannose [endoplasmic reticulum] + PAS_chr3_0343_misfolding [cytoplasm]. PAS chr3 0343 DSB M9 ERAD sec Dsk2p Rad23p Png1p Uba1p complex, no gene assigned.
- PAS_chr3_0343_DSB_M8_COP_coated [endoplasmic reticulum] => PAS_chr3_0343_DSB_M8_COP_coated [cytoplasm]. PAS_chr3_0343_DSB_M8_COPII_common_ERGLA_Sec12p_Sar1p_Sec23p_Sec24p_Erv29p COPII formation, no gene assigned.
- H2O [cytoplasm] + GTP [cytoplasm] + PAS_chr3_0343_DSB_M8_COP_coated [cytoplasm] => H+ [cytoplasm] + Phosphate [cytoplasm] + GDP [cytoplasm] + PAS_chr3_0343_DSB_M8 [Golgi]. PAS_chr3_0343_DSB_M8_COPII_common_ERGLA_Ypt1p_Uso1p_Bet3p_Bet5p_Trs20p_Trs23p_Trs31p_Trs33p COPII fusion, no gene assigned.
- 2 H2O [cytoplasm] + 2 GTP [cytoplasm] + PAS_chr3_0343_DSB_M8_GNG_G4_mature [Golgi] => 2 H+ [cytoplasm] + 2 Phosphate [cytoplasm] + 2 GDP [cytoplasm] + PAS_chr3_0343_DSB_M8_GNG_G4_mature_COPI_G1 [cytoplasm]. PAS chr3 0343 DSB M8 GNG G4 mature GLER COPI formation Arf1p Gea2p Rer1p Erd2p Cop1p Sec26p Sec27p Sec21p Ret2p Sec28p Ret3p, no gene assigned.
- PAS_chr3_0343_DSB_M8_GNG_G4_mature_COPI_G1 [cytoplasm] => PAS_chr3_0343_mature [endoplasmic reticulum]. PAS chr3 0343 DSB M8 GNG G4 mature GLER COPI uncoating and fission Rer1p Ret2p Cop1p Sec27p Sec21p Bet1p, no gene assigned.
- PAS_chr3_0343_mature [endoplasmic reticulum] => PAS_chr3_0343_folding [endoplasmic reticulum membrane]. PAS_chr3_0343_DSB_M8_GNG_G4_mature_GLER3_final demand, no gene assigned.
- 16 H2O [cytoplasm] + 16 ATP [cytoplasm] + PAS_chr3_0370_translocate_3 [cytoplasm] => 16 H+ [cytoplasm] + 16 Phosphate [cytoplasm] + 16 ADP [cytoplasm] + PAS_chr3_0370 [endoplasmic reticulum]. PAS_chr3_0370_Post_translation_PSTA_sec_BIP_NEFS_complex, no gene assigned.
- H2O [cytoplasm] + PAS_chr3_0370_translocate_3 [cytoplasm] => PAS_chr3_0370 [endoplasmic reticulum] + PAS_chr3_0370_sp [endoplasmic reticulum]. PAS_chr3_0370_Signal peptidase, no gene assigned.
- PAS_chr3_0370_sp [endoplasmic reticulum] => PAS_chr3_0370_sp [cytoplasm]. PAS_chr3_0370_export sp to cytosol, no gene assigned.
- 8 Ubiquitin_for_Transfer [cytoplasm] + PAS_chr3_0370_M9_misf_G5 [endoplasmic reticulum] => 8 Ubiquitin [cytoplasm] + PAS_chr3_0370_M9_misf_G6 [cytoplasm]. PAS_chr3_0370_M9_Survaliancecplx formation of misfoled protein_Yos9p_Hrd1p_Hrd3p, no gene assigned.
- PAS_chr3_0370_M9_misf_G6 [cytoplasm] => 2 N-Acetyl-D-glucosamine 1-phosphate [cytoplasm] + 7 D-Mannose [endoplasmic reticulum] + PAS_chr3_0370_misfolding [cytoplasm]. PAS chr3 0370 M9 ERAD sec Dsk2p Rad23p Png1p Uba1p complex, no gene assigned.
- PAS_chr3_0370_M8_COP_coated [endoplasmic reticulum] => PAS_chr3_0370_M8_COP_coated [cytoplasm]. PAS_chr3_0370_M8_COPII_common_ERGLA_Sec12p_Sar1p_Sec23p_Sec24p_Erv29p COPII formation, no gene assigned.
- H2O [cytoplasm] + GTP [cytoplasm] + PAS_chr3_0370_M8_COP_coated [cytoplasm] => H+ [cytoplasm] + Phosphate [cytoplasm] + GDP [cytoplasm] + PAS_chr3_0370_M8 [Golgi]. PAS_chr3_0370_M8_COPII_common_ERGLA_Ypt1p_Uso1p_bug1p_Bet3p_Bet5p_Trs20p_Trs23p_Trs31p_Trs33p COPII fusion, no gene assigned.
- PAS_chr3_0370_M8_GNG_G4_mature [Golgi] => PAS_chr3_0370_folding [Golgi membrane]. PAS chr3 0370 M8 GNG G4 mature transportFromGolgiToOthercompartment, no gene assigned.
- 12 H2O [cytoplasm] + 12 ATP [cytoplasm] + PAS_chr3_0475_translocate_3 [cytoplasm] => 12 H+ [cytoplasm] + 12 Phosphate [cytoplasm] + 12 ADP [cytoplasm] + PAS_chr3_0475 [endoplasmic reticulum]. PAS_chr3_0475_Post_translation_PSTA_sec_BIP_NEFS_complex, no gene assigned.
- H2O [cytoplasm] + PAS_chr3_0475_translocate_3 [cytoplasm] => PAS_chr3_0475 [endoplasmic reticulum] + PAS_chr3_0475_sp [endoplasmic reticulum]. PAS_chr3_0475_Signal peptidase, no gene assigned.
- PAS_chr3_0475_sp [endoplasmic reticulum] => PAS_chr3_0475_sp [cytoplasm]. PAS_chr3_0475_export sp to cytosol, no gene assigned.
- 8 Ubiquitin_for_Transfer [cytoplasm] + PAS_chr3_0475_M9_misf_G5 [endoplasmic reticulum] => 8 Ubiquitin [cytoplasm] + PAS_chr3_0475_M9_misf_G6 [cytoplasm]. PAS chr3 0475 M9 ERADM sec Sbh1p Sss1p Ssh1p Cdc48p Ubx2p Ufd1p Npl4p complex, no gene assigned.
- PAS_chr3_0475_M9_misf_G6 [cytoplasm] => 2 N-Acetyl-D-glucosamine 1-phosphate [cytoplasm] + 7 D-Mannose [endoplasmic reticulum] + PAS_chr3_0475_misfolding [cytoplasm]. PAS chr3 0475 M9 ERAD sec Dsk2p Rad23p Png1p Uba1p complex, no gene assigned.
- PAS_chr3_0475_M8_COP_coated [endoplasmic reticulum] => PAS_chr3_0475_M8_COP_coated [cytoplasm]. PAS_chr3_0475_M8_COPII_common_ERGLA_Sec12p_Sar1p_Sec23p_Sec24p_Erv29p COPII formation, no gene assigned.
- H2O [cytoplasm] + GTP [cytoplasm] + PAS_chr3_0475_M8_COP_coated [cytoplasm] => H+ [cytoplasm] + Phosphate [cytoplasm] + GDP [cytoplasm] + PAS_chr3_0475_M8 [Golgi]. PAS_chr3_0475_M8_COPII_common_ERGLA_Ypt1p_Uso1p_bug1p_Bet3p_Bet5p_Trs20p_Trs23p_Trs31p_Trs33p COPII fusion, no gene assigned.
- 2 H2O [cytoplasm] + 2 GTP [cytoplasm] + PAS_chr3_0475_M8_GNG_G4_mature [Golgi] => 2 H+ [cytoplasm] + 2 Phosphate [cytoplasm] + 2 GDP [cytoplasm] + PAS_chr3_0475_M8_GNG_G4_mature_COPI_G1 [cytoplasm]. PAS chr3 0475 M8 GNG G4 mature GLER COPI formation Arf1p Gea2p Rer1p Erd2p Cop1p Sec26p Sec27p Sec21p Ret2p Sec28p Ret3p, no gene assigned.
- PAS_chr3_0475_M8_GNG_G4_mature_COPI_G1 [cytoplasm] => PAS_chr3_0475_mature [endoplasmic reticulum]. PAS chr3 0475 M8 GNG G4 mature GLER COPI uncoating and fission Rer1p Ret2p Cop1p Sec27p Sec21p Bet1p, no gene assigned.
- PAS_chr3_0475_mature [endoplasmic reticulum] => PAS_chr3_0475_folding [endoplasmic reticulum membrane]. PAS_chr3_0475_M8_GNG_G4_mature_GLER3_final demand, no gene assigned.
- 12 H2O [cytoplasm] + 12 ATP [cytoplasm] + PAS_chr3_0483_translocate_3 [cytoplasm] => 12 H+ [cytoplasm] + 12 Phosphate [cytoplasm] + 12 ADP [cytoplasm] + PAS_chr3_0483 [endoplasmic reticulum]. PAS_chr3_0483_Post_translation_PSTA_sec_BIP_NEFS_complex, no gene assigned.
- H2O [cytoplasm] + PAS_chr3_0483_translocate_3 [cytoplasm] => PAS_chr3_0483 [endoplasmic reticulum] + PAS_chr3_0483_sp [endoplasmic reticulum]. PAS_chr3_0483_Signal peptidase, no gene assigned.
- PAS_chr3_0483_sp [endoplasmic reticulum] => PAS_chr3_0483_sp [cytoplasm]. PAS_chr3_0483_export sp to cytosol, no gene assigned.
- 8 Ubiquitin_for_Transfer [cytoplasm] + PAS_chr3_0483_M9_misf_G5 [endoplasmic reticulum] => 8 Ubiquitin [cytoplasm] + PAS_chr3_0483_M9_misf_G6 [cytoplasm]. PAS chr3 0483 M9 ERADM sec Sbh1p Sss1p Ssh1p Cdc48p Ubx2p Ufd1p Npl4p complex, no gene assigned.
- PAS_chr3_0483_M9_misf_G6 [cytoplasm] => 2 N-Acetyl-D-glucosamine 1-phosphate [cytoplasm] + 7 D-Mannose [endoplasmic reticulum] + PAS_chr3_0483_misfolding [cytoplasm]. PAS chr3 0483 M9 ERAD sec Dsk2p Rad23p Png1p Uba1p complex, no gene assigned.
- PAS_chr3_0483_M8_COP_coated [endoplasmic reticulum] => PAS_chr3_0483_M8_COP_coated [cytoplasm]. PAS_chr3_0483_M8_COPII_common_ERGLA_Sec12p_Sar1p_Sec23p_Sec24p_Erv29p COPII formation, no gene assigned.
- H2O [cytoplasm] + GTP [cytoplasm] + PAS_chr3_0483_M8_COP_coated [cytoplasm] => H+ [cytoplasm] + Phosphate [cytoplasm] + GDP [cytoplasm] + PAS_chr3_0483_M8 [Golgi]. PAS_chr3_0483_M8_COPII_common_ERGLA_Ypt1p_Uso1p_bug1p_Bet3p_Bet5p_Trs20p_Trs23p_Trs31p_Trs33p COPII fusion, no gene assigned.
- 2 H2O [cytoplasm] + 2 GTP [cytoplasm] + PAS_chr3_0483_M8_GNG_G4_mature [Golgi] => 2 H+ [cytoplasm] + 2 Phosphate [cytoplasm] + 2 GDP [cytoplasm] + PAS_chr3_0483_M8_GNG_G4_mature_COPI_G1 [cytoplasm]. PAS chr3 0483 M8 GNG G4 mature GLER COPI formation Arf1p Gea2p Rer1p Erd2p Cop1p Sec26p Sec27p Sec21p Ret2p Sec28p Ret3p, no gene assigned.
- PAS_chr3_0483_M8_GNG_G4_mature_COPI_G1 [cytoplasm] => PAS_chr3_0483_mature [endoplasmic reticulum]. PAS chr3 0483 M8 GNG G4 mature GLER COPI uncoating and fission Rer1p Ret2p Cop1p Sec27p Sec21p Bet1p, no gene assigned.
- PAS_chr3_0483_mature [endoplasmic reticulum] => PAS_chr3_0483_folding [endoplasmic reticulum membrane]. PAS_chr3_0483_M8_GNG_G4_mature_GLER3_final demand, no gene assigned.
- 12 H2O [cytoplasm] + 12 ATP [cytoplasm] + PAS_chr3_0515_translocate_3 [cytoplasm] => 12 H+ [cytoplasm] + 12 Phosphate [cytoplasm] + 12 ADP [cytoplasm] + PAS_chr3_0515 [endoplasmic reticulum]. PAS_chr3_0515_Post_translation_PSTA_sec_BIP_NEFS_complex, no gene assigned.